Model Exported from COBRA Toolbox (emilpaulitz/PCM): Lysine biosynthesis
Organism: an organism or community that the file does not name
26 reactions and 8 genes.

1. ATP:L-aspartate 4-phosphotransferase, EC 2.7.2.4
   Adenosine 5-triphosphate + Aspartate + 69.1767 prot_G00034 -> Adenosine 5-diphosphate + Aspartyl-4-phosphate  (chloroplast)
   Genes: ATIshikawa_1G38020

2. L-Aspartate-4-semialdehyde:NADP+ oxidoreductase (phosphorylating) (reversible), EC 1.2.1.11
   NADPH + H+, proton + Aspartyl-4-phosphate + 0.44695 prot_standard -> NADP+ + Orthophosphate + Aspartate 4-semialdehyde  (chloroplast)

3. L-Homoserine:NAD+ oxidoreductase (reversible), EC 1.1.1.3
   NADH + H+, proton + Aspartate 4-semialdehyde + 0.155842 prot_G00034 -> Homoserine + NAD+  (chloroplast)
   Genes: ATIshikawa_1G38020

4. L-Homoserine:NAD+ oxidoreductase, EC 1.1.1.3
   Homoserine + NAD+ + 0.155842 prot_G00034 -> NADH + H+, proton + Aspartate 4-semialdehyde  (chloroplast)
   Genes: ATIshikawa_1G38020

5. L-Homoserine:NAD+ oxidoreductase (reversible), EC 1.1.1.3
   NADH + H+, proton + Aspartate 4-semialdehyde + 0.157261 prot_G00936 -> Homoserine + NAD+  (chloroplast)
   Genes: ATIshikawa_4G27230

6. L-Homoserine:NAD+ oxidoreductase, EC 1.1.1.3
   Homoserine + NAD+ + 0.157261 prot_G00936 -> NADH + H+, proton + Aspartate 4-semialdehyde  (chloroplast)
   Genes: ATIshikawa_4G27230

7. L-homoserine:NADP+ oxidoreductase (reversible), EC 1.1.1.3
   NADPH + H+, proton + Aspartate 4-semialdehyde + 0.155842 prot_G00034 -> NADP+ + Homoserine  (chloroplast)
   Genes: ATIshikawa_1G38020

8. L-homoserine:NADP+ oxidoreductase, EC 1.1.1.3
   NADP+ + Homoserine + 0.155842 prot_G00034 -> NADPH + H+, proton + Aspartate 4-semialdehyde  (chloroplast)
   Genes: ATIshikawa_1G38020

9. L-homoserine:NADP+ oxidoreductase (reversible), EC 1.1.1.3
   NADPH + H+, proton + Aspartate 4-semialdehyde + 0.157261 prot_G00936 -> NADP+ + Homoserine  (chloroplast)
   Genes: ATIshikawa_4G27230

10. L-homoserine:NADP+ oxidoreductase, EC 1.1.1.3
   NADP+ + Homoserine + 0.157261 prot_G00936 -> NADPH + H+, proton + Aspartate 4-semialdehyde  (chloroplast)
   Genes: ATIshikawa_4G27230

11. 2,3,4,5-tetrahydrodipicolinate:NAD+ 4-oxidoreductase (reversible), EC 1.17.1.8
   NADH + H+, proton + (2S,4S)-4-Hydroxy-2,3,4,5-tetrahydrodipicolinate + 0.413333 prot_G00581 -> H2O, water + 2,3,4,5-Tetrahydrodipicolinate + NAD+  (chloroplast)
   Genes: ATIshikawa_2G43230

12. 2,3,4,5-tetrahydrodipicolinate:NAD+ 4-oxidoreductase, EC 1.17.1.8
   H2O, water + 2,3,4,5-Tetrahydrodipicolinate + NAD+ + 0.413333 prot_G00581 -> NADH + H+, proton + (2S,4S)-4-Hydroxy-2,3,4,5-tetrahydrodipicolinate  (chloroplast)
   Genes: ATIshikawa_2G43230

13. 2,3,4,5-tetrahydrodipicolinate:NAD+ 4-oxidoreductase (reversible), EC 1.17.1.8
   NADH + H+, proton + (2S,4S)-4-Hydroxy-2,3,4,5-tetrahydrodipicolinate + 0.415926 prot_G00639 -> H2O, water + 2,3,4,5-Tetrahydrodipicolinate + NAD+  (chloroplast)
   Genes: ATIshikawa_3G54830

14. 2,3,4,5-tetrahydrodipicolinate:NAD+ 4-oxidoreductase, EC 1.17.1.8
   H2O, water + 2,3,4,5-Tetrahydrodipicolinate + NAD+ + 0.415926 prot_G00639 -> NADH + H+, proton + (2S,4S)-4-Hydroxy-2,3,4,5-tetrahydrodipicolinate  (chloroplast)
   Genes: ATIshikawa_3G54830

15. 2,3,4,5-tetrahydrodipicolinate:NADP+ 4-oxidoreductase (reversible), EC 1.17.1.8
   NADPH + H+, proton + (2S,4S)-4-Hydroxy-2,3,4,5-tetrahydrodipicolinate + 0.413333 prot_G00581 -> H2O, water + NADP+ + 2,3,4,5-Tetrahydrodipicolinate  (chloroplast)
   Genes: ATIshikawa_2G43230

16. 2,3,4,5-tetrahydrodipicolinate:NADP+ 4-oxidoreductase, EC 1.17.1.8
   H2O, water + NADP+ + 2,3,4,5-Tetrahydrodipicolinate + 0.413333 prot_G00581 -> NADPH + H+, proton + (2S,4S)-4-Hydroxy-2,3,4,5-tetrahydrodipicolinate  (chloroplast)
   Genes: ATIshikawa_2G43230

17. 2,3,4,5-tetrahydrodipicolinate:NADP+ 4-oxidoreductase (reversible), EC 1.17.1.8
   NADPH + H+, proton + (2S,4S)-4-Hydroxy-2,3,4,5-tetrahydrodipicolinate + 0.415926 prot_G00639 -> H2O, water + NADP+ + 2,3,4,5-Tetrahydrodipicolinate  (chloroplast)
   Genes: ATIshikawa_3G54830

18. 2,3,4,5-tetrahydrodipicolinate:NADP+ 4-oxidoreductase, EC 1.17.1.8
   H2O, water + NADP+ + 2,3,4,5-Tetrahydrodipicolinate + 0.415926 prot_G00639 -> NADPH + H+, proton + (2S,4S)-4-Hydroxy-2,3,4,5-tetrahydrodipicolinate  (chloroplast)
   Genes: ATIshikawa_3G54830

19. LL-2,6-diaminoheptanedioate:2-oxoglutarate aminotransferase (reversible), EC 2.6.1.83
   H2O, water + Glutamate + H+, proton + 2,3,4,5-Tetrahydrodipicolinate + 0.614898 prot_G01084 -> alpha-Ketoglutarate, 2-Oxoglutarate + Diaminopimelate  (chloroplast)
   Genes: ATIshikawa_4G41180

20. LL-2,6-diaminoheptanedioate:2-oxoglutarate aminotransferase, EC 2.6.1.83
   alpha-Ketoglutarate, 2-Oxoglutarate + Diaminopimelate + 0.614898 prot_G01084 -> H2O, water + Glutamate + H+, proton + 2,3,4,5-Tetrahydrodipicolinate  (chloroplast)
   Genes: ATIshikawa_4G41180

21. LL-2,6-Diaminoheptanedioate 2-epimerase, EC 5.1.1.7
   Diaminopimelate + 0.070395 prot_G00726 -> meso-Diaminopimelate  (chloroplast)
   Genes: ATIshikawa_3G48860

22. LL-2,6-Diaminoheptanedioate 2-epimerase (reversible), EC 5.1.1.7
   meso-Diaminopimelate + 0.070395 prot_G00726 -> Diaminopimelate  (chloroplast)
   Genes: ATIshikawa_3G48860

23. L-Aspartate-4-semialdehyde:NADP+ oxidoreductase (phosphorylating), EC 1.2.1.11
   NADP+ + Orthophosphate + Aspartate 4-semialdehyde + 0.44695 prot_standard -> NADPH + H+, proton + Aspartyl-4-phosphate  (chloroplast)

24. ATP:L-aspartate 4-phosphotransferase, EC 2.7.2.4
   Adenosine 5-triphosphate + Aspartate + 42.631 prot_G00641 -> Adenosine 5-diphosphate + Aspartyl-4-phosphate  (chloroplast)
   Genes: ATIshikawa_3G11090

25. ATP:L-aspartate 4-phosphotransferase, EC 2.7.2.4
   Adenosine 5-triphosphate + Aspartate + 69.8065 prot_G00936 -> Adenosine 5-diphosphate + Aspartyl-4-phosphate  (chloroplast)
   Genes: ATIshikawa_4G27230

26. ATP:L-aspartate 4-phosphotransferase, EC 2.7.2.4
   Adenosine 5-triphosphate + Aspartate + 43.3834 prot_G01502 -> Adenosine 5-diphosphate + Aspartyl-4-phosphate  (chloroplast)
   Genes: ATIshikawa_5G21040